One subsystem of 0349f526-7816-4a7d-9967-1f75dd9ff00a (blhansen/GEM_method_review), a genome-scale metabolic model of an organism or community that the file does not name: 24 reactions.
The model file names no subsystems; reactions are grouped by the subsystem or pathway that their identifiers have in BiGG, VMH, KEGG or MetaCyc, so a group may be only a fragment of its pathway.

1. N-acetylneuraminate nuclear import
   N-acetylneuraminate [cytoplasm] => N-acetylneuraminate [nucleus]

2. ATP diffusion in nucleus
   ATP(4-) [cytoplasm] <=> ATP(4-) [nucleus]

3. CMP-Sia nuclear export
   CMP-N-acetyl-beta-neuraminate(2-) [nucleus] => CMP-N-acetyl-beta-neuraminate(2-) [cytoplasm]

4. CTP diffusion in nucleus
   CTP(4-) [cytoplasm] <=> CTP(4-) [nucleus]

5. dATP diffusion in nucleus
   dATP(4-) [cytoplasm] <=> dATP(4-) [nucleus]

6. dCTP diffusion in nucleus
   dCTP [cytoplasm] <=> dCTP [nucleus]

7. dGTP diffusion in nucleus
   dGTP [cytoplasm] <=> dGTP [nucleus]

8. dTDP nuclear transport
   dTDP(3-) [cytoplasm] <=> dTDP(3-) [nucleus]

9. dTTP diffusion in nucleus
   dTTP(4-) [cytoplasm] <=> dTTP(4-) [nucleus]

10. hydrogen peroxide nuclear transport
   hydrogen peroxide [cytoplasm] <=> hydrogen peroxide [nucleus]

11. H2O transport, nuclear
   H2O [nucleus] <=> H2O [cytoplasm]

12. NAD transport, nuclear through pores
   NAD(1-) [nucleus] <=> NAD(1-) [cytoplasm]

13. NMN transport, nuclear trhough pore
   NMN(-) [cytoplasm] <=> NMN(-) [nucleus]

14. superoxide anion transport via diffusion (nucleus)
   superoxide [cytoplasm] <=> superoxide [nucleus]

15. O2 nuclear transport
   dioxygen [cytoplasm] <=> dioxygen [nucleus]

16. 4-oxo-retinoic acid transport, Nuclear
   4-oxo-retinoic acid [cytoplasm] <=> 4-oxo-retinoic acid [nucleus]

17. 13-cis-4-oxo-retinoic acid transport, Nuclear
   13-cis-oxo-retinoic acid [cytoplasm] <=> 13-cis-oxo-retinoic acid [nucleus]

18. phosphatidylinositol nuclear transport (diffusion)
   1-phosphatidyl-1D-myo-inositol(1-) [cytoplasm] <=> 1-phosphatidyl-1D-myo-inositol(1-) [nucleus]

19. phosphatidylinositol 4,5-bisphosphate nuclear transport (diffusion)
   1-phosphatidyl-1D-myo-inositol 4,5-bisphosphate [cytoplasm] <=> 1-phosphatidyl-1D-myo-inositol 4,5-bisphosphate [nucleus]

20. phosphatidylinositol 4-phosphate nuclear transport (diffusion)
   1-phosphatidyl-1D-myo-inositol 4-phosphate(3-) [cytoplasm] <=> 1-phosphatidyl-1D-myo-inositol 4-phosphate(3-) [nucleus]

21. phosphate transport, nuclear
   phosphate [nucleus] <=> phosphate [cytoplasm]

22. 13-cis-retinoic acid transport, nuclear
   isotretinoin [cytoplasm] <=> isotretinoin [nucleus]

23. Transport reaction
   diphosphate(3-) [cytoplasm] <=> diphosphate(3-) [nucleus]

24. transport of GABA
   gamma-aminobutyric acid [cytoplasm] => gamma-aminobutyric acid [nucleus]

Subsystem: Transport, Nuclear